One subsystem of Klebsiella pneumoniae MGH 78578 SEED model (ModelSEED/ProjectNotebooks), a genome-scale metabolic model of Klebsiella pneumoniae subsp. pneumoniae MGH 78578: 3 reactions and 4 genes.

1. Chorismate hydroxymutase, EC 5.4.4.2
   Chorismate <-> Isochorismate  (cytosol)
   Genes: (peg.2671) or (peg.630)

2. Isochorismate pyruvate-hydrolase, EC 3.3.2.1
   H2O + Isochorismate -> Pyruvate + 2,3-Dihydro-2,3-dihydroxybenzoate_C7H7O4  (cytosol)
   Genes: peg.319

3. 2,3-dihydro-2,3-dihydroxybenzoate:NAD+ oxidoreductase, EC 1.3.1.28
   NAD + 2,3-Dihydro-2,3-dihydroxybenzoate_C7H7O4 <-> NADH + H+ + 2,3-Dihydroxybenzoate  (cytosol)
   Genes: peg.633

Genes: peg.2671, peg.630, peg.633, peg.319

Subsystem: Siderophore enterobactin biosynthesis and ferric enterbactin transport